Cardiolipin Biosynthesis CL(18:2(9Z,12Z)/22:6(4Z,7Z,10Z,13Z,16Z,19Z)/22:6(4Z,7Z,10Z,13Z,16Z,19Z)/18:1(11Z)) (SMP0095025, PW096046)

Organism: Rattus norvegicus
Category: Metabolic

Summary:
Cardiolipin (CL) is an important component of the inner mitochondrial membrane where it constitutes about 20% of the total lipid composition. It is essential for the optimal function of numerous enzymes that are involved in mitochondrial energy metabolism (Wikipedia). Cardiolipin biosynthesis occurs mainly in the mitochondria, but there also exists an alternative synthesis route for CDP-diacylglycerol that takes place in the endoplasmic reticulum. This second route may supplement this pathway. All membrane-localized enzymes are coloured dark green in the image. First, dihydroxyacetone phosphate (or glycerone phosphate) from glycolysis is used by the cytosolic enzyme glycerol-3-phosphate dehydrogenase [NAD(+)] to synthesize sn-glycerol 3-phosphate. Second, the mitochondrial outer membrane enzyme glycerol-3-phosphate acyltransferase esterifies an acyl-group to the sn-1 position of sn-glycerol 3-phosphate to form 1-acyl-sn-glycerol 3-phosphate (lysophosphatidic acid or LPA). Third, the enzyme 1-acyl-sn-glycerol-3-phosphate acyltransferase converts LPA into phosphatidic acid (PA or 1,2-diacyl-sn-glycerol 3-phosphate) by esterifying an acyl-group to the sn-2 position of the glycerol backbone. PA is then transferred to the inner mitochondrial membrane to continue cardiolipin synthesis. Fourth, magnesium-dependent phosphatidate cytidylyltransferase catalyzes the conversion of PA into CDP-diacylglycerol. Fifth, CDP-diacylglycerol--glycerol-3-phosphate 3-phosphatidyltransferase synthesizes phosphatidylglycerophosphate (PGP). Sixth, phosphatidylglycerophosphatase and protein-tyrosine phosphatase dephosphorylates PGP to form phosphatidylglycerol (PG). Last, cardiolipin synthase catalyzes the synthesis of cardiolipin by transferring a phosphatidyl group from a second CDP-diacylglycerol to PG. It requires a divalent metal cation cofactor.

Proteins:
Phosphatidate cytidylyltransferase (Cds2, G3V8W2); Phosphatidylglycerophosphatase and protein-tyrosine phosphatase 1 (Ptpmt1, G3V7B6); CDP-diacylglycerol--glycerol-3-phosphate 3-phosphatidyltransferase (Pgs1, D4A5W8); Cardiolipin synthase (CMP-forming) (Crls1, Q5U2V5); Glycerol-3-phosphate dehydrogenase [NAD(+)] (Gpd1l, D3ZAP9); Glycerol-3-phosphate acyltransferase 2, mitochondrial (Gpat2, D3ZI76); 1-acylglycerol-3-phosphate O-acyltransferase 1

Metabolites:
CDP-DG(18:2(9Z,12Z)/22:6(4Z,7Z,10Z,13Z,16Z,19Z)); CDP-DG(22:6(4Z,7Z,10Z,13Z,16Z,19Z)/18:1(11Z)); CL(18:2(9Z,12Z)/22:6(4Z,7Z,10Z,13Z,16Z,19Z)/22:6(4Z,7Z,10Z,13Z,16Z,19Z)/18:1(11Z)); Coenzyme A; Cytidine monophosphate; Cytidine triphosphate; Dihydroxyacetone phosphate; Docosahexaenoyl-CoA; Glycerol 3-phosphate; Hydrogen Ion; LPA(18:2(9Z,12Z)/0:0); Linoleoyl-CoA; NAD; NADH; PA(18:2(9Z,12Z)/22:6(4Z,7Z,10Z,13Z,16Z,19Z)); PG(18:2(9Z,12Z)/22:6(4Z,7Z,10Z,13Z,16Z,19Z)); PGP(18:2(9Z,12Z)/22:6(4Z,7Z,10Z,13Z,16Z,19Z)); Phosphate; Pyrophosphate; Water

Reactions:
1. NADH + Dihydroxyacetone phosphate + Hydrogen Ion => NAD + Glycerol 3-phosphate; catalysed by Glycerol-3-phosphate dehydrogenase [NAD(+)], cytoplasmic (Gpd1l)
2. Linoleoyl-CoA + Glycerol 3-phosphate => Coenzyme A + LPA(18:2(9Z,12Z)/0:0); catalysed by Glycerol-3-phosphate acyltransferase 2, mitochondrial (Gpat2)
3. Docosahexaenoyl-CoA + LPA(18:2(9Z,12Z)/0:0) => Coenzyme A + PA(18:2(9Z,12Z)/22:6(4Z,7Z,10Z,13Z,16Z,19Z)); catalysed by 1-acylglycerol-3-phosphate O-acyltransferase 1
4. Transport: PA(18:2(9Z,12Z)/22:6(4Z,7Z,10Z,13Z,16Z,19Z)) [Mitochondrial Outer Membrane] => PA(18:2(9Z,12Z)/22:6(4Z,7Z,10Z,13Z,16Z,19Z)) [Mitochondrial Inner Membrane]
5. Cytidine triphosphate + PA(18:2(9Z,12Z)/22:6(4Z,7Z,10Z,13Z,16Z,19Z)) => CDP-DG(18:2(9Z,12Z)/22:6(4Z,7Z,10Z,13Z,16Z,19Z)) + Pyrophosphate; catalysed by Phosphatidate cytidylyltransferase (Cds2); EC 2.7.7.41
6. CDP-DG(18:2(9Z,12Z)/22:6(4Z,7Z,10Z,13Z,16Z,19Z)) + Glycerol 3-phosphate => Cytidine monophosphate + PGP(18:2(9Z,12Z)/22:6(4Z,7Z,10Z,13Z,16Z,19Z)); catalysed by CDP-diacylglycerol--glycerol-3-phosphate 3-phosphatidyltransferase (Pgs1); EC 2.7.8.5
7. Water + PGP(18:2(9Z,12Z)/22:6(4Z,7Z,10Z,13Z,16Z,19Z)) => PG(18:2(9Z,12Z)/22:6(4Z,7Z,10Z,13Z,16Z,19Z)) + Phosphate; catalysed by Phosphatidylglycerophosphatase and protein-tyrosine phosphatase 1 (Ptpmt1)
8. PG(18:2(9Z,12Z)/22:6(4Z,7Z,10Z,13Z,16Z,19Z)) + CDP-DG(22:6(4Z,7Z,10Z,13Z,16Z,19Z)/18:1(11Z)) => Cytidine monophosphate + CL(18:2(9Z,12Z)/22:6(4Z,7Z,10Z,13Z,16Z,19Z)/22:6(4Z,7Z,10Z,13Z,16Z,19Z)/18:1(11Z)); catalysed by Cardiolipin synthase (CMP-forming) (Crls1)

Linked pathways:
Glycolysis via Dihydroxyacetone phosphate